PEPTIDOGLYCANSYN-PWY2 in an organism or community that the file does not name
Subsystem of filtered-Reactions.tbl (DriesClose/Validation-PaRMMoSaHN), a genome-scale metabolic model of an organism or community that the file does not name. It holds 14 reactions and 11 genes.

1. glutamate racemase (rxn00193_c0), EC 5.1.1.3
   L-Glutamate <=> D-Glutamate  (cytosol)
   Genes: KDHFCO_06185

2. UDP-N-acetylmuramoyl-L-alanine:D-glutamate ligase(ADP-forming) (rxn02008_c0), EC 6.3.2.9
   ATP + D-Glutamate + UDP-N-acetylmuramoyl-L-alanine => Phosphate + H+ + ADP + UDP-N-acetylmuramoyl-L-alanyl-D-glutamate  (cytosol)
   Genes: KDHFCO_04770

3. UDP-N-acetylmuramoyl-L-alanyl-D-glutamate:(L)-meso-2,6-diaminoheptanedioate gamma-ligase (ADP-forming) (rxn02011_c0), EC 6.3.2.13
   ATP + meso-2,6-Diaminopimelate + UDP-N-acetylmuramoyl-L-alanyl-D-glutamate => Phosphate + H+ + ADP + UDP-N-acetylmuramoyl-L-alanyl-D-gamma-glutamyl-meso-2-6-diaminopimelate  (cytosol)
   Genes: KDHFCO_10315

4. UDP-N-acetylmuramoyl-L-alanyl-D-glutamyl-meso-2,6-diaminoheptanedioate:D-alanyl-D-alanine ligase(ADP-forming) (rxn03164_c0), EC 6.3.2.10
   ATP + Ala-Ala + UDP-N-acetylmuramoyl-L-alanyl-D-gamma-glutamyl-meso-2-6-diaminopimelate => Phosphate + H+ + ADP + UDP-N-acetylmuramoyl-L-alanyl-D-glutamyl-6-carboxy-L-lysyl-D-alanyl- D-alanine  (cytosol)
   Genes: KDHFCO_01910

5. UDP-N-acetylmuramoyl-L-alanyl-gamma-D-glutamyl-meso-2,6-diaminopimeloyl-D-alanyl-D-alanine:undecaprenyl-phosphate phospho-N-acetylmuramoyl-pentapeptide-transferase (rxn03904_c0), EC 2.7.8.13
   UDP-N-acetylmuramoyl-L-alanyl-D-glutamyl-6-carboxy-L-lysyl-D-alanyl- D-alanine + Undecaprenylphosphate <=> UMP + Undecaprenyl-diphospho-N-acetylmuramoyl-L-alanyl-D-glutamyl-meso-2-6-diaminopimeloyl-D-alanyl-D-alanine  (cytosol)
   Genes: KDHFCO_08715

6. UDPMurAc(oyl-L-Ala-D-gamma-Glu-L-Lys-D-Ala-D-Ala):undecaprenyl-phosphate phospho-N-acetylmuramoyl-pentapeptide-transferase (rxn03903_c0), EC 2.7.8.13
   Undecaprenylphosphate + UDPMurAc(oyl-L-Ala-D-gamma-Glu-L-Lys-D-Ala-D-Ala) <=> UMP + MurAc(oyl-L-Ala-D-gamma-Glu-L-Lys-D-Ala-D-Ala)-diphospho- undecaprenol  (cytosol)
   Genes: KDHFCO_08715

7. UDP-N-acetyl-D-glucosamine:N-acetyl-alpha-D-muramyl(oyl-L-Ala-gamma-D-Glu-L-Lys-D-Ala-D-Ala)-diphosphoundecaprenol 4-beta-N-acetylglucosaminlytransferase (rxn03933_c0), EC 2.4.1.227
   UDP-N-acetylglucosamine + MurAc(oyl-L-Ala-D-gamma-Glu-L-Lys-D-Ala-D-Ala)-diphospho- undecaprenol <=> UDP + Undecaprenyl-diphospho-N-acetylmuramoyl-(N-acetylglucosamine)-L-alanyl-gamma-D-glutamyl-L-lysyl-D-alanyl-D-alanine  (cytosol)
   Genes: KDHFCO_04775

8. UDP-N-acetyl-D-glucosamine:undecaprenyl-diphospho-N-acetylmuramoyl-L-alanyl-gamma-D-glutamyl-meso-2,6-diaminopimeloyl-D-alanyl-D-alanine 4-beta-N-acetylglucosaminlytransferase (rxn03408_c0), EC 2.4.1.227
   UDP-N-acetylglucosamine + Undecaprenyl-diphospho-N-acetylmuramoyl-L-alanyl-D-glutamyl-meso-2-6-diaminopimeloyl-D-alanyl-D-alanine <=> UDP + Undecaprenyl-diphospho-N-acetylmuramoyl--N-acetylglucosamine-L-ala-D-glu-meso-2-6-diaminopimeloyl-D-ala-D-ala  (cytosol)
   Genes: KDHFCO_04775

9. Phosphoenolpyruvate:UDP-N-acetyl-D-glucosamine 1-carboxyvinyl-transferase (rxn00461_c0), EC 2.5.1.7
   Phosphoenolpyruvate + UDP-N-acetylglucosamine => Phosphate + UDP-N-acetylglucosamine enolpyruvate  (cytosol)
   Genes: KDHFCO_01735 or KDHFCO_02685

10. UDP-N-acetylmuramate:NADP+ oxidoreductase (rxn02284_c0), EC 1.3.1.98, 1.1.1.158
   H+ + NADH + UDP-N-acetylglucosamine enolpyruvate => NAD + UDP-MurNAc  (cytosol)
   Genes: KDHFCO_06970

11. UDP-N-acetylmuramate:L-alanine ligase (ADP-forming) (rxn02286_c0), EC 6.3.2.8
   ATP + L-Alanine + UDP-MurNAc => Phosphate + H+ + ADP + UDP-N-acetylmuramoyl-L-alanine  (cytosol)
   Genes: KDHFCO_12020

12. UDP-N-acetylmuramate:NADP+ oxidoreductase (rxn02285_c0), EC 1.3.1.98, 1.1.1.158
   H+ + NADPH + UDP-N-acetylglucosamine enolpyruvate => NADP + UDP-MurNAc  (cytosol)
   Genes: KDHFCO_06970

13. D-AlanineD-Alanine ligase (ADP-forming) (rxn00851_c0), EC 6.3.2.4
   ATP + 2 D-Alanine => Phosphate + H+ + ADP + Ala-Ala  (cytosol)
   Genes: KDHFCO_01905

14. UDP-N-acetylmuramoyl-L-alanyl-D-glutamyl-L-lysine:alanyl-D-alanine ligase (ADP-forming) (rxn03140_c0), EC 6.3.2.10
   ATP + Ala-Ala + UDP-N-acetylmuramoyl-L-alanyl-D-glutamyl-L-lysine => Phosphate + H+ + ADP + UDP-N-acetylmuramoyl-L-alanyl-D-glutamyl-L-lysyl-D-alanyl-D-alanine  (cytosol)
   Genes: KDHFCO_01910